One subsystem of AGORA2 Enterococcus faecium E1050, a genome-scale metabolic model of Enterococcus faecium E1050, version 2.01: 4 reactions and 5 genes.

1. Erythrose 4-phosphate dehydrogenase, EC 1.2.1.72
   D-Erythrose 4-phosphate + H2O + NAD+ <=> 4-Phospho-D-erythronate + 2 H+ + NADH  (cytosol)
   Genes: 1138889.3.1414.peg or 1138889.3.705.peg
   MetaNetX MNXR1822

2. Erythronate 4-phosphate (4per) dehydrogenase, EC 1.1.1.290
   4-Phospho-D-erythronate + NAD+ <=> H+ + NADH + 2-Oxo-3-hydroxy-4-phosphobutanoate  (cytosol)
   Genes: 1138889.3.1805_4.peg or 1138889.3.2194_4.peg
   MetaNetX MNXR4160

3. Pyridoxine biosynthesis glutamine amidotransferase, EC 2.4.2.-
   Glyceraldehyde 3-phosphate + L-glutamine + D-ribulose 5-phosphate(2-) => L-glutamate + 3 H2O + H+ + phosphate + Pyridoxal 5-phosphate  (cytosol)
   MetaNetX MNXR79873

4. Pyridoxal Kinase, EC 2.7.1.35
   ATP + Pyridoxal => ADP + H+ + Pyridoxal 5-phosphate  (cytosol)
   Genes: 1138889.3.1310_12.peg
   Rhea 10227; KEGG R00174; MetaNetX MNXR103361

Genes: 1138889.3.1414.peg, 1138889.3.705.peg, 1138889.3.1805_4.peg, 1138889.3.2194_4.peg, 1138889.3.1310_12.peg

Subsystem: Vitamin B6 metabolism